AGORA2 Streptococcus mutans NN2025: Fatty acid oxidation
Organism: Streptococcus mutans NN2025
11 reactions and 12 genes.

1. Acetyl Coenzyme A Carboxylase, EC 6.4.1.2
   Acetyl-CoA + ATP + Bicarbonate => ADP + H+ + Malonyl-CoA + phosphate  (cytosol)
   Genes: SMUNN2025_RS05215

2. Malonyl Coenzyme A-Acp Transacylase, EC 2.3.1.85
   acyl carrier protein + Malonyl-CoA <=> CoA + Malonyl-[acyl-carrier protein]  (cytosol)
   Genes: WP_002277716.1 or SMUNN2025_RS08505 or SMUNN2025_RS09130 or SMUNN2025_RS02120 or SMUNN2025_RS08500

3. Acylcoa Hydrolase, Cis, Cis-11, 14-Eicosadienoyl Coenzyme A
   cis,cis-11,14-eicosadienoyl-CoA + H2O => CoA + Cis,Cis-11,14-Eicosadienoic Acid + H+  (cytosol)
   Genes: SMUNN2025_RS00630 or WP_012997534.1

4. (13Z,16Z)-Docosadi-13,16-enoyl-CoA hydrolase
   (13Z,16Z)-Docosadi-13,16-enoyl-CoA + H2O <=> CoA + 13,16-Docosadienoic acid + 2 H+  (cytosol)
   Genes: SMUNN2025_RS00630 or WP_012997534.1

5. fatty-acyl-ACP hydrolase, EC 3.1.2.21
   H2O + Octanoyl-ACP (n-C8:0ACP) => acyl carrier protein + H+ + octanoate (n-C8:0)  (cytosol)
   Genes: SMUNN2025_RS00630 or WP_012997534.1

6. Acetyl Coenzyme A Acp Transacylase, EC 2.3.1.38
   acyl carrier protein + Acetyl-CoA <=> Acetyl-ACP + CoA  (cytosol)
   Genes: SMUNN2025_RS02130 and SMUNN2025_RS02105

7. fatty-acyl-ACP hydrolase
   Decanoyl-ACP (n-C10:0ACP) + H2O <=> acyl carrier protein + caprate + H+  (cytosol)
   Genes: WP_012997534.1 or SMUNN2025_RS00630

8. Palmitoyl Coenzyme A Hydrolase, EC 3.1.2.2
   clupanodonyl CoA + H2O => clupanodonic acid + CoA + H+  (cytosol)
   Genes: SMUNN2025_RS00630 or WP_012997534.1

9. Palmitoyl Coenzyme A Hydrolase, EC 3.1.2.2
   11Z,14Z,17Z-Eicosatrienoyl Coenzyme A + H2O => 11,14,17-Eicosatrienoic acid + CoA + H+  (cytosol)
   Genes: SMUNN2025_RS00630 or WP_012997534.1

10. Palmitoyl Coenzyme A Hydrolase, EC 3.1.2.2
   adrenyl coenzyme A + H2O => adrenic acid + CoA + H+  (cytosol)
   Genes: WP_012997534.1 or SMUNN2025_RS00630

11. Palmitoyl-CoA:retinol O-acyltransferase
   O2 + Palmitoyl-CoA (n-C16:0CoA) + All-trans-Retinol => Retinyl Palmitate + CoA + H2O  (cytosol)
   Genes: WP_002265025.1 or SMUNN2025_RS05130

Genes: SMUNN2025_RS05215, SMUNN2025_RS02130, SMUNN2025_RS02105, SMUNN2025_RS00630, WP_012997534.1, WP_002277716.1, SMUNN2025_RS08505, SMUNN2025_RS09130, SMUNN2025_RS02120, SMUNN2025_RS08500, WP_002265025.1, SMUNN2025_RS05130